One subsystem of irrev_iPiccel954_patched_WT_Air (pnnl/p_celeri_GEM), a genome-scale metabolic model of an organism or community that the file does not name: 16 reactions and 14 genes.

1. beta-carotene_15,15'-monooxygenase, EC 1.13.11.63, 1.14.99.36
   beta-Carotene + O2 => 2 all-trans-Retinal  (chloroplast)
   Genes: GENE4067097 or GENE4063338
   Rhea 32887, 32888; KEGG R00032; MetaNetX MNXR96222

2. retinol:NAD_oxidoreductase, EC 1.1.1.1, 1.1.1.105
   Nicotinamide adenine dinucleotide - reduced + all-trans-Retinal => Nicotinamide adenine dinucleotide + all-trans-Retinol  (chloroplast)
   Rhea 21284, 21285; KEGG R02124; MetaNetX MNXR103439

3. acetyl-CoA:retinol_O-acyltransferase
   Acetyl-CoA + all-trans-Retinol => Coenzyme A + all-trans-Retinyl acetate  (chloroplast)
   Genes: GENE4067271 or GENE4063758 or GENE4068792 or GENE4071740 or GENE4068792 or GENE4063758 or NF
   MetaNetX MNXR104006

4. all-trans-retinyl ester isomerohydrolase (acetate-utilizing)
   H2O + all-trans-Retinyl acetate => Acetate + 11-cis-Retinol  (chloroplast)
   Genes: GENE4067097 or GENE4063338
   MetaNetX MNXR103994

5. palmitoyl-CoA:retinol O-acyltransferase (cis-retinol), EC 2.3.1.76
   Palmitoyl-CoA (n-C16:0CoA) + 11-cis-Retinol => Coenzyme A + 11-cis-Retinyl palmitate  (chloroplast)
   Genes: GENE4067271 or GENE4063758 or GENE4068792 or GENE4071740 or GENE4068792 or GENE4063758 or NF
   MetaNetX MNXR96891

6. retinol_saturase
   Nicotinamide adenine dinucleotide phosphate - reduced + all-trans-Retinol => all-trans-13,14-Dihydroretinol + Nicotinamide adenine dinucleotide phosphate  (chloroplast)
   Genes: GENE4064448 or GENE4068626 or GENE4062575 or GENE4068626 or GENE4064448 or GENE4068626 or GENE4064448 or GENE4062575
   MetaNetX MNXR104007

7. palmitoyl-CoA:retinol O-acyltransferase (trans-retinol), EC 2.3.1.76
   Palmitoyl-CoA (n-C16:0CoA) + all-trans-Retinol => Coenzyme A + all-trans-Retinyl palmitate  (chloroplast)
   Genes: GENE4067271 or GENE4063758 or GENE4068792 or GENE4071740 or GENE4068792 or GENE4063758 or NF
   Rhea 38175, 38176; KEGG R02367; MetaNetX MNXR104929

8. all-trans-retinyl ester isomerohydrolase (palmitate-utilizing)
   H2O + all-trans-Retinyl palmitate => Hexadecanoate (n-C16:0) + 11-cis-Retinol  (chloroplast)
   Genes: GENE4067097 or GENE4063338
   MetaNetX MNXR104011

9. retinol:NADP_oxidoreductase, EC 1.1.1.-, 1.1.1.300
   Nicotinamide adenine dinucleotide phosphate - reduced + all-trans-Retinal => Nicotinamide adenine dinucleotide phosphate + all-trans-Retinol  (chloroplast)
   Genes: GENE4065692
   Rhea 25033, 25034; KEGG R08379; MetaNetX MNXR103440

10. 11-cis-retinol:NAD_oxidoreductase, EC 1.1.1.315
   Nicotinamide adenine dinucleotide - reduced + 11-cis-Retinal => Nicotinamide adenine dinucleotide + 11-cis-Retinol  (chloroplast)
   MetaNetX MNXR96889

11. 11-cis-retinol:NADP_oxidoreductase, EC 1.1.1.-
   Nicotinamide adenine dinucleotide phosphate - reduced + 11-cis-Retinal => Nicotinamide adenine dinucleotide phosphate + 11-cis-Retinol  (chloroplast)
   MetaNetX MNXR96890

12. rhodopsin retinyltransferase (spontaneous)
   11-cis-Retinal => Rhodopsin  (chloroplast)
   Genes: NF or NF or GENE4063182 or GENE4064628 or GENE4066865 or GENE4063182 or GENE4064628 or GENE4066865 or NF or GENE4063182 or GENE4064628 or GENE4066865
   KEGG R02904; MetaNetX MNXR104029

13. rhodopsin photoisomerase (spontaneous, light-requiring)
   1.6 Photon (451 to 526 nm, blue/green) + Rhodopsin => Bathorhodopsin  (chloroplast)
   Genes: NF or NF or GENE4063182 or GENE4064628 or GENE4066865 or GENE4063182 or GENE4064628 or GENE4066865 or NF or GENE4063182 or GENE4064628 or GENE4066865
   MetaNetX MNXR104028

14. bathorhodopsin isomerase (spontaneous)
   Bathorhodopsin => Lumirhodopsin  (chloroplast)
   Genes: NF or NF or GENE4063182 or GENE4064628 or GENE4066865 or GENE4063182 or GENE4064628 or GENE4066865 or NF or GENE4063182 or GENE4064628 or GENE4066865
   KEGG R05041; MetaNetX MNXR96214

15. lumirhodopsin isomerase (spontaneous)
   Lumirhodopsin => Metarhodopsin  (chloroplast)
   Genes: NF or NF or GENE4063182 or GENE4064628 or GENE4066865 or GENE4063182 or GENE4064628 or GENE4066865 or NF or GENE4063182 or GENE4064628 or GENE4066865
   KEGG R06194; MetaNetX MNXR101252

16. metarhodopsin hydrolase (spontaneous)
   Metarhodopsin => all-trans-Retinal  (chloroplast)
   Genes: NF or NF or GENE4063182 or GENE4064628 or GENE4066865 or GENE4063182 or GENE4064628 or GENE4066865 or NF or GENE4063182 or GENE4064628 or GENE4066865
   KEGG R02127; MetaNetX MNXR101470

Subsystem: Retinol metabolism